output_orthofinder_from_IAI1 (PaulineGHG/aucomana): (aminomethyl)phosphonate degradation
Organism: an organism or community that the file does not name
6 reactions and 12 genes.

- H2O + diphosphate → H+ + 2 phosphate in the cytosol. inorganic pyrophosphatase, encoded by EC042_4705.
- S-adenosyl-L-methionine + α-D-ribose-1-(2-N-acetamidomethylphosphonate) 5-phosphate + a reduced unknown two electron carrier → 5-phospho-α-D-ribose 1,2-cyclic phosphate + N-methylacetamide + 5'-deoxyadenosine + L-methionine + H+ + an oxidized unknown electron carrier in the cytosol. carbon-phosphorus lyase complex, encoded by (EC042_4467) or (EC042_4465) or (EC042_4463) or (EC042_4462) or (EC042_4464) or (EC042_4466) or (EC042_4468).
- 5-phospho-α-D-ribose 1,2-cyclic phosphate + H2O → H+ + α-D-ribose 1,5-bisphosphate in the cytosol. phosphoribosyl 1,2-cyclic phosphodiesterase, encoded by EC042_4459.
- α-D-ribose 1,5-bisphosphate + ATP ⇌ 5-phospho-α-D-ribose 1-diphosphate + ADP in the cytosol. ribose 1,5-bisphosphokinase, encoded by EC042_4461.
- adenine + 5-phospho-α-D-ribose 1-diphosphate → AMP + diphosphate in the cytosol. adenine phosphoribosyltransferase, encoded by EC042_0507.
- (aminomethyl)phosphonate + acetyl-CoA → (acetamidomethyl)phosphonate + CoA in the cytosol. putative acyltransferase with acyl-CoA N-acyltransferase domain, encoded by EC042_4460.